One subsystem of AGORA2 Escherichia coli C639 08, a genome-scale metabolic model of Escherichia coli C639 08, version 2.01: 18 reactions and 28 genes.

- 5-hydroxy-L-tryptophan + proton → Carbon dioxide + Serotonin in the cytosol. 5-Hydroxy-L-Tryptophan Decarboxy-Lyase (EC 4.1.1.28), encoded by ECC63908_RS14140 or WP_001005586.1.
- 5-hydroxykynurenine + proton → 5-Hydroxykynurenamine + Carbon dioxide in the cytosol. 5-Hydroxykynurenamine Decarboxy-Lyase (EC 4.1.1.28), encoded by WP_001005586.1 or ECC63908_RS14140.
- 2 Acetyl-CoA ⇌ Acetoacetyl-CoA + Coenzyme A in the cytosol. Acetyl Coenzyme A C-Acetyltransferase (EC 2.3.1.9), encoded by (WP_000531980.1 or ECC63908_RS06375 or WP_000438747.1 or ECC63908_RS06990 or ECC63908_RS07570) or (ECC63908_RS07570 or ECC63908_RS06990 or WP_000786542.1 or WP_000656011.1 or ECC63908_RS11375 or ECC63908_RS06375).
- chorismate + L-glutamine → anthranilate + L-glutamate + proton + Pyruvate in the cytosol. anthranilate synthase (EC 4.1.3.27), encoded by 1126911.3.1745_1.peg or 1126911.3.1746_2_5.peg.
- anthranilate + 5-Phospho-alpha-D-ribose 1-diphosphate → Diphosphate + N-(5-Phospho-D-ribosyl)anthranilate in the cytosol. anthranilate phosphoribosyltransferase (EC 2.4.2.18), encoded by 1126911.3.1746_2_5.peg.
- N-(5-Phospho-D-ribosyl)anthranilate ⇌ 1-(2-Carboxyphenylamino)-1-deoxy-D-ribulose 5-phosphate in the cytosol. phosphoribosylanthranilate isomerase (EC 5.3.1.24), encoded by 1126911.3.1747_9_6.peg.
- 1-(2-Carboxyphenylamino)-1-deoxy-D-ribulose 5-phosphate + proton → C-(3-Indolyl)-glycerol 3-phosphate + Carbon dioxide + Water in the cytosol. indole-3-glycerol-phosphate synthase (EC 4.1.1.48), encoded by 1126911.3.1747_9_6.peg.
- C-(3-Indolyl)-glycerol 3-phosphate + L-serine → Glyceraldehyde 3-phosphate + Water + L-tryptophan in the cytosol. tryptophan synthase (indoleglycerol phosphate) (EC 4.2.1.20), encoded by 1126911.3.1748_11.peg or 1126911.3.1749_10.peg.
- C-(3-Indolyl)-glycerol 3-phosphate ⇌ Glyceraldehyde 3-phosphate + Indole in the cytosol. (1S,2R)-1-C-(indol-3-yl)glycerol 3-phosphate (EC 4.2.1.20), encoded by (ECC63908_RS08775 and ECC63908_RS08770) or ECC63908_RS10020.
- Indole + L-serine → Water + L-tryptophan in the cytosol. tryptophan synthase (indole) (EC 4.2.1.122, 4.2.1.20), encoded by (ECC63908_RS08770 and ECC63908_RS08775) or ECC63908_RS10020.
- proton + L-tryptophan → Carbon dioxide + Tryptamine in the cytosol. L-Tryptophan Decarboxy-Lyase (EC 4.1.1.28), encoded by WP_001005586.1 or ECC63908_RS14140.
- O2 + L-tryptophan → Carbon dioxide + Water + Indole-3-acetamide in the cytosol. Tryptophan 2-monooxygenase (EC 1.13.12.3), no gene assigned.
- Water + L-tryptophan → Indole + Ammonium + Pyruvate in the cytosol. Tryptophanase (L-tryptophan) irreversible, no gene assigned.
- chorismate + Ammonium → anthranilate + Water + proton + Pyruvate in the cytosol. anthranilate synthase 2 (EC 4.1.3.27), encoded by (ECC63908_RS08755 and ECC63908_RS08760) or (ECC63908_RS10110 or WP_000052192.1).
- 5-(beta-Formylethyl)-4,6-dihydroxypicolinate + Water + Nicotinamide adenine dinucleotide phosphate ⇌ 5-(beta-Carboxyethyl)-4,6-dihydroxypicolinate + 2 proton + Nicotinamide adenine dinucleotide phosphate - reduced in the cytosol. 5-(2-Formylethyl)-4,6-dihydroxypicolinate: NADP+ Oxidoreductase, encoded by ECC63908_RS12940 or WP_001289173.1 or WP_000799946.1.
- 5-(beta-Formylethyl)-4,6-dihydroxypicolinate + Water + Nicotinamide adenine dinucleotide ⇌ 5-(beta-Carboxyethyl)-4,6-dihydroxypicolinate + 2 proton + Nicotinamide adenine dinucleotide - reduced in the cytosol. 5-(2-Formylethyl)-4,6-dihydroxypicolinate: NAD+ Oxidoreductase, encoded by WP_001289173.1 or ECC63908_RS12940 or WP_000799946.1.
- 2 3-hydroxyanthranilate + 4 O2 → Cinnavalininate + 2 Hydrogen peroxide + 4 proton + 2 superoxide in the cytosol. Catalase (EC 1.11.1.6), encoded by ECC63908_RS24875 or ECC63908_RS14070.
- cis,cis-2-amino-3-(3-oxoprop-1-enyl)but-2-enedioate + proton → 2-aminomuconate 6-semialdehyde(1-) + Carbon dioxide in the cytosol. Picolinic Acid Decarboxylase (EC 4.1.1.45), encoded by WP_001346684.1.

Genes: ECC63908_RS14140, WP_001005586.1, WP_000531980.1, ECC63908_RS06375, WP_000438747.1, ECC63908_RS06990, ECC63908_RS07570, WP_000786542.1, WP_000656011.1, ECC63908_RS11375, 1126911.3.1746_2_5.peg, 1126911.3.1745_1.peg, ECC63908_RS08755, ECC63908_RS08760, ECC63908_RS10110, WP_000052192.1, ECC63908_RS12940, WP_001289173.1, WP_000799946.1, ECC63908_RS24875, ECC63908_RS14070, 1126911.3.1747_9_6.peg, WP_001346684.1, 1126911.3.1748_11.peg, 1126911.3.1749_10.peg, ECC63908_RS08770, ECC63908_RS08775, ECC63908_RS10020

Subsystem: Tryptophan metabolism